Purine metabolism (De novo) in an organism or community that the file does not name
Subsystem of SRR9220198.asm1 (Gibbons-Lab/2021_microbiome_course_data), a genome-scale metabolic model of an organism or community that the file does not name. It holds 3 reactions and 4 genes.
The model file names no subsystems; reactions are grouped by the subsystem or pathway that their identifiers have in BiGG, VMH, KEGG or MetaCyc, so a group may be only a fragment of its pathway.

reaction | equation | compartment | EC | gene rule | PMID
Phosphoribosylamine---glycine ligase | ATP + Glycine + 5-Phospho-beta-D-ribosylamine ⇌ ADP + N1-(5-Phospho-D-ribosyl)glycinamide + H+ + Phosphate | cytosol | 6.3.4.13 | k141_2_61 | -
Phosphoribosylformylglycinamidine cyclo-ligase | ATP + 2-(Formamido)-N1-(5-phospho-D-ribosyl)acetamidine → ADP + 5-amino-1-(5-phospho-D-ribosyl)imidazole + Phosphate + H+ | cytosol | 6.3.3.1 | k141_2_62 | -
Phosphoribosylaminoimidazole carboxylase  ATP dependent | 5-amino-1-(5-phospho-D-ribosyl)imidazole + ATP + CO2 + H2O → 5-amino-1-(5-phospho-D-ribosyl)imidazole-4-carboxylate + ADP + 2 H+ + Phosphate | cytosol | - | k141_2_51 and k141_2_52 | -

Genes: k141_2_51, k141_2_52, k141_2_61, k141_2_62